Pantothenate and CoA biosynthesis in Ligilactobacillus hayakitensis DSM 18933 = JCM 14209
Subsystem of Lactobacillus hayakitensis DSM 18933 = JCM 14209 (Tjmoutinho/Lactobacillus), a genome-scale metabolic model of Ligilactobacillus hayakitensis DSM 18933 = JCM 14209. It holds 9 reactions and 4 genes.
The model file names no subsystems; reactions are grouped by the subsystem or pathway that their identifiers have in BiGG, VMH, KEGG or MetaCyc, so a group may be only a fragment of its pathway.

reaction | equation | compartment | EC | gene rule | PMID
rxn12510_c: ATP:pantothenate 4'-phosphotransferase | ATP + PAN <=> ADP + H+ + 4-phosphopantothenate | cytosol | 2.7.1.33 | 1423755_._3_._peg_._1006 or 1423755_._3_._peg_._1006 | -
rxn09177_c: (R)-4'-Phosphopantothenate:L-cysteine ligase | CTP + L-Cysteine + 4-phosphopantothenate => PPi + CMP + 2 H+ + (R)-4'-Phosphopantothenoyl-L-cysteine | cytosol | 6.3.2.5 | 1423755_._3_._peg_._696 | -
rxn03047_c: ATP:pantothenate 4'-phosphotransferase | ATP + N-Pantothenoylcysteine <=> ADP + H+ + (R)-4'-Phosphopantothenoyl-L-cysteine | cytosol | 2.7.1.33 | 1423755_._3_._peg_._1006 | -
rxn02341_c: N-[(R)-4'-Phosphopantothenoyl]-L-cysteine carboxy-lyase | H+ + (R)-4'-Phosphopantothenoyl-L-cysteine => CO2 + Phosphopantetheine | cytosol | 4.1.1.36 | 1423755_._3_._peg_._696 and 1423755_._3_._peg_._696 | -
rxn02175_c: ATP:pantetheine-4'-phosphate adenylyltransferase | ATP + Phosphopantetheine <=> PPi + Dephospho-CoA | cytosol | 2.7.7.3 | 1423755_._3_._peg_._895 | -
rxn00100_c: ATP:dephospho-CoA 3'-phosphotransferase | ATP + Dephospho-CoA => ADP + CoA + H+ | cytosol | 2.7.1.24 | 1423755_._3_._peg_._133 | -
rxn02128_c: ATP:pantothenate 4'-phosphotransferase | ATP + Pantetheine <=> ADP + H+ + Phosphopantetheine | cytosol | 2.7.1.33, 2.7.1.34 | 1423755_._3_._peg_._1006 | -
rxn06022_c: [Acyl-carrier-protein] 4'-pantetheine-phosphohydrolase | 2 H+ + Phosphopantetheine + apo-ACP => H2O + ACP | cytosol | 3.1.4.14 | - | -
rxn12512_c: (R)-4'-Phosphopantothenate:L-cysteine ligase | ATP + L-Cysteine + 4-phosphopantothenate => PPi + AMP + 2 H+ + (R)-4'-Phosphopantothenoyl-L-cysteine | cytosol | 6.3.2.5, 6.3.2.51 | 1423755_._3_._peg_._696 | -

Genes: 1423755_._3_._peg_._696, 1423755_._3_._peg_._133, 1423755_._3_._peg_._895, 1423755_._3_._peg_._1006